One subsystem of KBase model GCF_000354175.2, a genome-scale metabolic model of Vibrio alginolyticus NBRC 15630 = ATCC 17749: 7 reactions and 14 genes.
The model file names no subsystems; reactions are grouped by the subsystem or pathway that their identifiers have in BiGG, VMH, KEGG or MetaCyc, so a group may be only a fragment of its pathway.

reaction | equation | compartment | EC | gene rule | PMID
(S)-3-Hydroxybutanoyl-CoA:NAD+ oxidoreductase | NAD + (S)-3-Hydroxybutyryl-CoA <=> NADH + H+ + Acetoacetyl-CoA | cytosol | 1.1.1.211, 1.1.1.35 | N646_RS22230 and N646_RS20040 and N646_RS06280 and N646_RS22225 and N646_RS10995 and N646_RS20035 | -
Acetyl-CoA:acetyl-CoA C-acetyltransferase | 2 Acetyl-CoA <=> CoA + Acetoacetyl-CoA | cytosol | 2.3.1.9 | (N646_RS22245 and N646_RS20020) or (N646_RS06285 and N646_RS19355 and N646_RS10990) or (N646_RS19355 and N646_RS06285 and N646_RS10990) | -
acyl-CoA dehydrogenase (octanoyl-CoA) | NADH + H+ + (2E)-Octenoyl-CoA => NAD + Octanoyl-CoA | cytosol | - | N646_RS01290 | -
acyl-CoA dehydrogenase (tetradecanoyl-CoA) | NADH + H+ + (2E)-Tetradecenoyl-CoA => NAD + Myristoyl-CoA | cytosol | - | N646_RS01290 | -
(S)-3-Hydroxybutanoyl-CoA 3-epimerase | (S)-3-Hydroxybutyryl-CoA <=> (R)-3-Hydroxybutanoyl-CoA | cytosol | 5.1.2.3 | N646_RS10995 and N646_RS06280 | -
(S)-3-Hydroxybutanoyl-CoA hydro-lyase | (S)-3-Hydroxybutyryl-CoA <=> H2O + Crotonyl-CoA | cytosol | 4.2.1.-, 4.2.1.17, 4.2.1.55 | N646_RS10995 and N646_RS06280 | -
Butanoyl-CoA:oxygen 2-oxidoreductase | Crotonyl-CoA + FADH2 => FAD + H+ + Butyryl-CoA | cytosol | 1.3.3.6, 1.3.8.1, 1.3.99.- | N646_RS22255 and N646_RS20010 | -

Subsystem: Fatty Acid Degradation